dTMP de novo biosynthesis (mitochondrial) in Phycisphaera mikurensis
Subsystem of Phycisphaera-mikurensis (paromita98/RECONSTRUCTION-OF-GENOME-SCALE-METABOLIC-MODEL), a genome-scale metabolic model of Phycisphaera mikurensis. It holds 10 reactions and 2 genes.

- 5-10-Methylenetetrahydrofolate + dUMP -> Dihydrofolate + dTMP in the cytosol. 5,10-Methylenetetrahydrofolate:dUMP C-methyltransferase (EC 2.1.1.45), encoded by NC_017080_1_3191725_3190898.
- 5-10-Methylenetetrahydrofolate + dUMP + FMNH2 <-> H+ + FMN + Tetrahydrofolate + dTMP in the cytosol. TMDSf (EC 2.1.1.45), encoded by NC_017080_1_3191725_3190898.
- NAD + Tetrahydrofolate <-> H+ + NADH + Dihydrofolate in the cytosol. 5,6,7,8-Tetrahydrofolate:NAD+ oxidoreductase (EC 1.5.1.3, 1.5.1.4), no gene assigned.
- NADP + Tetrahydrofolate <-> H+ + NADPH + Dihydrofolate in the cytosol. 5,6,7,8-Tetrahydrofolate:NADP+ oxidoreductase (EC 1.5.1.3, 1.5.1.4), no gene assigned.
- NAD + Dihydrofolate <-> H+ + NADH + Folate in the cytosol. Dihydrofolate:NAD+ oxidoreductase (EC 1.5.1.3, 1.5.1.4), no gene assigned.
- H+ + NADPH + Folate -> NADP + Dihydrofolate in the cytosol. Dihydrofolate:NADP+ oxidoreductase (EC 1.5.1.3, 1.5.1.4), no gene assigned.
- 2 H+ + 2 NADPH + Folate -> 2 NADP + Tetrahydrofolate in the cytosol. 5,6,7,8-tetrahydrofolate:NADP+ oxidoreductase (EC 1.5.1.3, 1.5.1.4), no gene assigned.
- H2O + Glycine + 5-10-Methylenetetrahydrofolate <-> L-Serine + Tetrahydrofolate in the cytosol. 5,10-Methylenetetrahydrofolate:glycine hydroxymethyltransferase (EC 2.1.2.1), encoded by NC_017080_1_433032_434270.
- L-Serine + H4MPT -> H2O + Glycine + 5,10-Methylenetetrahydromethanopterin in the cytosol. 5,10-methylenetetrahydromethanopterin:glycine hydroxymethyltransferase (EC 2.1.2.1), encoded by NC_017080_1_433032_434270. Closed in the default model.
- 2 H+ + 2 NADH + Folate -> 2 NAD + Tetrahydrofolate in the cytosol. 5,6,7,8-Tetrahydrofolate:NAD+ oxidoreductase (EC 1.5.1.3, 1.5.1.4), no gene assigned.